One subsystem of Path2Models BMID000000140617, a genome-scale metabolic model of Mycoplasma bovis (strain Hubei-1): 1 reaction and 2 genes.
The model assigns no subsystems; reactions are grouped by the KEGG pathway of their KEGG reaction, so a group may be only a fragment of its pathway. Arrows are two-way because the pipeline did not curate directions.

1. D-glyceraldehyde-3-phosphate aldose-ketose-isomerase, EC 5.3.1.1
   glycerone phosphate ⇌ D-glyceraldehyde 3-phosphate  (intracellular)
   Genes: MMB_0553 or MetaCyc_GHJX_578_MONOMER

Genes: MMB_0553, MetaCyc_GHJX_578_MONOMER

Subsystem: Inositol phosphate metabolism